Galactose metabolism in an organism or community that the file does not name
Subsystem of E_coli_KTE31_388739.3_gf_NN (MGXlab/DNNGIOR), a genome-scale metabolic model of an organism or community that the file does not name. It holds 4 reactions.
The model file names no subsystems; reactions are grouped by the subsystem or pathway that their identifiers have in BiGG, VMH, KEGG or MetaCyc, so a group may be only a fragment of its pathway.

- 2-Dehydro-3-deoxy-D-galactonate + ATP => 2-Dehydro-3-deoxy-D-galactonate 6-phosphate + ADP + H+ in the cytosol. ATP:2-dehydro-3-deoxy-galactonokinase (EC 2.7.1.178, 2.7.1.58), no gene assigned.
- 2-Dehydro-3-deoxy-D-galactonate 6-phosphate <=> Pyruvate + Glyceraldehyde3-phosphate in the cytosol. 2-Dehydro-3-deoxy-D-galactonate-6-phosphate (EC 4.1.2.21, 4.1.2.55), no gene assigned.
- N-Acetyl-D-galactosamine 6-phosphate + H2O <=> D-Galactosamine 6-phosphate + Acetate in the cytosol. N-Acetyl-D-galactosamine 6-phosphate amidohydrolase (EC 3.5.1.25), no gene assigned.
- UDP-glucose <=> UDP-galactose in the cytosol. UDPglucose 4-epimerase (EC 5.1.3.2), no gene assigned.